Unassigned in Escherichia coli DEC10A
Subsystem of AGORA2 Escherichia coli DEC10A, a genome-scale metabolic model of Escherichia coli DEC10A, version 2.01. It holds 5 reactions and 7 genes.

1. Propanoate:CoA ligase (AMP-forming) irreversible (r0318i)
   ATP + H+ + Propionate -> Propinol adenylate + Diphosphate  (cytosol)
   Genes: BD17_RS25835 or WP_000078239.1

2. Propinol Adenylate:Coa Ligase (AMP-Forming) Ec:6.2.1.17 Ec:6.2.1.1 (r0220)
   Propinol adenylate + CoA <-> AMP + H+ + Propanoyl-CoA  (cytosol)
   Genes: WP_000078239.1 or BD17_RS25835

3. ATP:(R)-Glycerate 3-Phosphotransferase Ec:2.7.1.31 (r0339)
   ATP + D-glycerate -> 3-Phospho-D-glycerate + ADP + H+  (cytosol)
   Genes: (WP_001315307.1 or BD17_RS03190) or (BD17_RS16395 or BD17_RS11290)

4. Isocitrate:NADP+ Oxidoreductase (Decarboxylating) Ec:1.1.1.42 (r0422)
   Isocitrate + NADP+ <-> oxalatosuccinate(3-) + H+ + NADPH  (cytosol)
   Genes: BD17_RS08640

5. Oxalosuccinate:NADP+ Oxidoreductase (Decarboxylating) Ec:1.1.1.42 (r0082)
   oxalatosuccinate(3-) + H+ -> 2-Oxoglutarate + CO2  (cytosol)
   Genes: BD17_RS08640

Genes: BD17_RS08640, WP_000078239.1, BD17_RS25835, WP_001315307.1, BD17_RS03190, BD17_RS16395, BD17_RS11290